One subsystem of AGORA2 Escherichia coli E110019, a genome-scale metabolic model of Escherichia coli E110019, version 2.01: 21 reactions and 12 genes.

- adenosyl-cobyric acid + 1-Aminopropan-2-ol <=> Adenosyl cobinamide + H2O in the cytosol. adenosylcobinamide amidohydrolase (EC 3.5.1.90), encoded by WP_001307158.1.
- Adenosyl cobinamide + ATP => Adenosyl cobinamide phosphate + ADP + H+ in the cytosol. Adenosyl cobinamide kinase (EC 2.7.1.156), encoded by ECE110019_RS25765 or (WP_000951787.1 or ECE110019_RS21290).
- Adenosyl cobinamide phosphate + GTP + H+ => Adenosine-GDP-cobinamide + Diphosphate in the cytosol. Adenosyl cobinamide phosphate guanyltransferase (EC 2.7.1.156), encoded by ECE110019_RS25765.
- Adenosine-GDP-cobinamide + N1-(alpha-D-ribosyl)-5,6-dimethylbenzimidazole => Adenosylcobalamin + GMP + H+ in the cytosol. Adenosylcobalamin 5-phosphate synthase (EC 3.1.3.73), encoded by ECE110019_RS25760.
- ATP + Cob(I)alamin + H+ <=> Adenosylcobalamin + triphosphate(5-) in the cytosol. cob(I)alamin adenosyltransferase (EC 2.5.1.17), no gene assigned.
- ATP + Cobinamide + H+ <=> Adenosyl cobinamide + triphosphate(5-) in the cytosol. Cobinamide adenyltransferase (EC 2.5.1.17), encoded by ECE110019_RS16345.
- Adenosyl cobinamide + GTP => Adenosyl cobinamide phosphate + GDP + H+ in the cytosol. Adenosyl cobinamide kinase (GTP) (EC 2.7.1.156), encoded by ECE110019_RS25765 or (WP_000951787.1 or ECE110019_RS21290).
- S-Adenosyl-L-methionine + cobalt-precorrin 4 => S-Adenosyl-L-homocysteine + cobalt-precorrin 5 + H+ in the cytosol. precorrin-4 C11-methyltransferase (EC 2.1.1.133), no gene assigned.
- S-Adenosyl-L-methionine + Precorrin 1 <=> S-Adenosyl-L-homocysteine + dihydrosirohydrochlorin in the cytosol. S adenosyl L methionine precorrin 1 C methyltransferase, encoded by ECE110019_RS09940.
- S-Adenosyl-L-methionine + Uroporphyrinogen III <=> S-Adenosyl-L-homocysteine + H+ + Precorrin 1 in the cytosol. S adenosyl L methionine uroporphyrinogen III C methyltransferase, encoded by ECE110019_RS09940.
- dihydrosirohydrochlorin + NAD+ => H+ + NADH + sirohydrochlorin in the cytosol. sirohydrochlorin dehydrogenase (NAD) (EC 1.3.1.76, 2.1.1.107), no gene assigned.
- Fe2+ + sirohydrochlorin => 3 H+ + Siroheme in the cytosol. sirohydrochlorin ferrochelatase (EC 2.1.1.107, 1.3.1.76, 4.99.1.4), encoded by ECE110019_RS09940.
- S-Adenosyl-L-methionine + cobalt-precorrin 5 + H2O => Acetaldehyde + S-Adenosyl-L-homocysteine + cobalt-precorrin 6 + H+ in the cytosol. precorrin-5 C1-methyltransferase (EC 2.1.1.-), no gene assigned.
- cobalt-precorrin 8 <=> Cobyrinate in the cytosol. precorrin-8X methylmutase (EC 5.4.1.2), encoded by ECE110019_RS20435 or WP_000974363.1.
- 2 S-Adenosyl-L-methionine + Coproporphyrinogen III => 2 CO2 + 2 5-Deoxyadenosine + 2 L-methionine + Protoporphyrinogen IX in the cytosol. Oxygen Independent coproporphyrinogen-III oxidase (EC 1.3.99.22), encoded by ECE110019_RS06025.
- 3 Fumarate + Protoporphyrinogen IX => Protoporphyrin + 3 Succinate in the cytosol. protoporphyrinogen oxidase (anaerobic) (EC 1.3.3.4), encoded by ECE110019_RS05945.
- 2 Cob(II)yrinate a,c diamide + NADH => 2 Cob(I)yrinate a,c diamide + H+ + NAD+ in the cytosol. cob(II)yrinic acid a,c-diamide reductase (EC 1.16.8.1), no gene assigned.
- ATP + Cob(I)yrinate a,c diamide + H+ => Adenosyl cobyrinate diamide + triphosphate(5-) in the cytosol. cob(I)yrinic acid a,c-diamide adenosyltransferase (EC 2.5.1.17), encoded by ECE110019_RS16345.
- ATP + L-threonine => ADP + H+ + L-Threonine O-3-phosphate in the cytosol. L threonine kinase (EC 2.7.1.177), no gene assigned.
- H+ + Precorrin 8 => Hydrogenobyrinate in the cytosol. precorrin-8X methylmutase (EC 5.4.1.2), encoded by WP_000974363.1 or ECE110019_RS20435.
- N1-(5-Phospho-alpha-D-ribosyl)-5,6-dimethylbenzimidazole + H2O => phosphate + N1-(alpha-D-ribosyl)-5,6-dimethylbenzimidazole in the cytosol. alpha-ribazole 5-phosphate phosphatase (EC 3.1.3.-), encoded by ECE110019_RS11710.

Subsystem: Vitamin B12 metabolism